Pyrimidine synthesis in Streptococcus agalactiae LMG 15095
Subsystem of AGORA2 Streptococcus agalactiae LMG 15095, a genome-scale metabolic model of Streptococcus agalactiae LMG 15095, version 2.01. It holds 22 reactions and 19 genes.

reaction | equation | compartment | EC | gene rule | PMID
Carbamoyl-Phosphate Synthase (Glutamine-Hydrolysing) | 2 ATP + L-glutamine + Water + Bicarbonate → 2 ADP + Carbamoyl phosphate + L-glutamate + 2 proton + hydrogenphosphate | cytosol | 6.3.5.5 | 1154824.3.1889_4.peg or 1154824.3.1890_1.peg or 1154824.3.587_4.peg or 1154824.3.588_1.peg | -
aspartate carbamoyltransferase | L-aspartate + Carbamoyl phosphate → N-Carbamoyl-L-aspartate + proton + hydrogenphosphate | cytosol | 2.1.3.2 | 1154824.3.586_5.peg | -
Dihydroorotase | (S)-dihydroorotate + Water ⇌ N-Carbamoyl-L-aspartate + proton | cytosol | 3.5.2.3 | 1154824.3.585_6.peg | -
CTP Synthase (Glutamine) | ATP + L-glutamine + Water + UTP → ADP + CTP + L-glutamate + 2 proton + hydrogenphosphate | cytosol | 6.3.4.2 | 1154824.3.1400_19.peg | -
Fumarate dependent DHORD | (S)-dihydroorotate + Fumarate → Orotate + Succinate | cytosol | 1.3.98.1 | 1154824.3.1549_9.peg | -
Orotidine-5-phosphate pyrophosphate phosphoribosyltransferase | Orotate + 5-Phospho-alpha-D-ribose 1-diphosphate → Orotidine 5-phosphate + Diphosphate | cytosol | 2.4.2.10 | 1154824.3.584_13.peg | -
Orotidine-5-Phosphate Decarboxylase | proton + Orotidine 5-phosphate → Carbon dioxide + UMP | cytosol | 4.1.1.23 | 1154824.3.583_14.peg | -
Uridine Kinase (ATP:Uridine) | ATP + Uridine → ADP + proton + UMP | cytosol | 2.7.1.213, 2.7.1.48 | SAG0091_RS118220 or WP_001227819.1 | -
cytidine kinase (dCTP:Cytidine) | Cytidine + dCTP → CMP + dCDP + proton | cytosol | 2.7.1.48 | SAG0091_RS118220 | -
cytidine kinase (dUTP:Cytidine) | Cytidine + dUTP → CMP + dUDP + proton | cytosol | 2.7.1.48 | SAG0091_RS118220 | -
cytidine kinase (dATP:Cytidine) | Cytidine + dATP → CMP + dADP + proton | cytosol | 2.7.1.48 | SAG0091_RS118220 | -
cytidine kinase (dGTP:Cytidine) | Cytidine + dGTP → CMP + dGDP + proton | cytosol | 2.7.1.48 | SAG0091_RS118220 | -
cytidine kinase (dTTP:Cytidine) | Cytidine + dTTP → CMP + dTDP + proton | cytosol | 2.7.1.48 | SAG0091_RS118220 | -
uridine kinase (GTP:Uridine) | GTP + Uridine → GDP + proton + UMP | cytosol | 2.7.1.48 | SAG0091_RS118220 or WP_001227819.1 | -
uridine kinase (ITP:Uridine) | ITP(3-) + Uridine → proton + IDP(3-) + UMP | cytosol | 2.7.1.48 | SAG0091_RS118220 or WP_001227819.1 | -
uridine kinase (UTP:Uridine) | Uridine + UTP → proton + UDP + UMP | cytosol | 2.7.1.48 | SAG0091_RS118220 | -
uridine kinase (dCTP:Uridine) | dCTP + Uridine → dCDP + proton + UMP | cytosol | 2.7.1.48 | SAG0091_RS118220 | -
uridine kinase (dUTP:Uridine) | dUTP + Uridine → dUDP + proton + UMP | cytosol | 2.7.1.48 | SAG0091_RS118220 | -
uridine kinase (dATP:Uridine) | dATP + Uridine → dADP + proton + UMP | cytosol | 2.7.1.48 | SAG0091_RS118220 | -
uridine kinase (dGTP:Uridine) | dGTP + Uridine → dGDP + proton + UMP | cytosol | 2.7.1.48 | SAG0091_RS118220 | -
uridine kinase (dTTP:Uridine) | dTTP + Uridine → dTDP + proton + UMP | cytosol | 2.7.1.48 | SAG0091_RS118220 | -
yUMP synthetase | alpha-D-Ribose 5-phosphate + uracil ⇌ Water + Pseudouridine 5-phosphate | cytosol | 4.2.1.70 | (SAG0091_RS116940 and SAG0091_RS113230) or (SAG0091_RS110860 and unknown genes and (SAG0091_RS111160 or WP_001222207.1) and (SAG0091_RS115275 or SAG0091_RS118100)) | -

Genes: 1154824.3.586_5.peg, 1154824.3.1889_4.peg, 1154824.3.1890_1.peg, 1154824.3.587_4.peg, 1154824.3.588_1.peg, 1154824.3.1400_19.peg, 1154824.3.1549_9.peg, 1154824.3.585_6.peg, 1154824.3.583_14.peg, 1154824.3.584_13.peg, SAG0091_RS118220, WP_001227819.1, SAG0091_RS116940, SAG0091_RS113230, SAG0091_RS110860, SAG0091_RS111160, WP_001222207.1, SAG0091_RS115275, SAG0091_RS118100